Pathway: RNA polymerase - Providencia stuartii BE2467
KEGG pathway psta03020
Organism: Providencia stuartii BE2467 (Prokaryotes > Bacteria > Enterobacteria > Providencia)
The steps and any description are KEGG's general ones. This genome's genes are matched to them by orthology.
Only part of this genome's gene assignments is listed here.
Class: Genetic Information Processing > Transcription

[Genes]
BGK56_14385: DNA-directed RNA polymerase subunit alpha [K03040; EC 2.7.7.6]
BGK56_11650: DNA-directed RNA polymerase subunit beta [K03043; EC 2.7.7.6]
BGK56_11645: DNA-directed RNA polymerase subunit beta' [K03046; EC 2.7.7.6]
BGK56_12055: DNA-directed RNA polymerase subunit omega [K03060; EC 2.7.7.6]
